One subsystem of reduced_model_S18 (LewisLabUCSD/iCHO3K), a genome-scale metabolic model of an organism or community that the file does not name: 9 reactions and 17 genes.

- H+ + Uridine 5'-triphosphate + d-glucose 1-phosphate <-> diphosphate + udpglucose in the cytosol. UTP-glucose-1-phosphate uridylyltransferase, encoded by Ugp2.
- udpglucose <-> udpgalactose in the cytosol. UDPglucose 4-epimerase (EC 5.1.3.2), encoded by Gale or LOC100759306.
- H+ + Uridine 5'-triphosphate + alpha-d-galactose 1-phosphate <-> diphosphate + udpgalactose in the cytosol. BiGGRxn35 (EC 2.7.7.10, 2.7.7.64), encoded by Galt.
- h2o + lactose <-> d-glucose + d-galactose in the cytosol. GapFill-R01100, encoded by Lct.
- atp c10h12n5o13p3 + d-galactose -> H+ + adp c10h12n5o10p2 + alpha-d-galactose 1-phosphate in the cytosol. galactokinase, encoded by Galk1 or Galk2.
- H+ + NADPH + d-galactose <-> NADP+ + galactitol in the cytosol. D-Galactose:NADP+ 1-oxidoreductase (EC 1.1.1.21), encoded by Akr1b1 or Akr1b8 or Akr1a1.
- h2o + lactose c12h22o11 -> d-galactose + d-glucose in the extracellular space. b-galactosidase, extracellular (EC 3.2.1.108, 3.2.1.23), encoded by Lct or Glb1.
- h2o + lactose -> d-galactose + d-glucose in the lysosome. b-galactosidase,lysosomal (EC 3.2.1.108, 3.2.1.23), encoded by (Ctsa and Glb1 and Galns and Neu1) or (Ctsa and Glb1).
- udpgalactose + d-glucose -> H+ + udp c9h11n2o12p2 + lactose c12h22o11 in the Golgi apparatus. UDPgalactose:D-glucose 4-beta-D-galactosyltransferase, Golgi apparatus (EC 2.4.1.22), encoded by (B4galt1 and Lalba) or (B4galt2 and Lalba).

Genes: Galk1, Galk2, Akr1b1, Akr1b8, Akr1a1, Galt, Ugp2, Lct, Glb1, Ctsa, Galns, Neu1, Gale, LOC100759306, B4galt1, Lalba, B4galt2

Subsystem: GALACTOSE METABOLISM